Pathway: Sphingolipid metabolism - Streptomyces sp. 71268
KEGG pathway strz00600
Organism: Streptomyces sp. 71268 (Prokaryotes > Bacteria > Actinomycetota > Streptomyces)
The steps and any description are KEGG's general ones. This genome's genes are matched to them by orthology.
Only part of this genome's gene assignments is listed here.
Class: Metabolism > Lipid metabolism

## Reactions
Lactosylceramide => Glucosylceramide. Lactosylceramide + H2O <=> Glucosylceramide + D-Galactose (R03355, EC 3.2.1.23). Catalysed by beta-galactosidase: OYE22_29590.
GM4 => Galactosylceramide. Galactosylceramide + N-Acetylneuraminate <=> GM4 + H2O (R04018, EC 3.2.1.18). Catalysed by sialidase-1: OYE22_11685, OYE22_28500.
GM3 => Lactosylceramide. Lactosylceramide + N-Acetylneuraminate <=> GM3 + H2O (R03491, EC 3.2.1.18). Catalysed by sialidase-1: OYE22_11685, OYE22_28500.
